Organism: Providencia stuartii ATCC 25827
Category: Metabolite Pathway / Metabolic
Propagated by homology from SMP0653520

## Summary
The metabolism of 1-Acyl-sn-glycero-3-phosphoethanolamine compounds represents a tightly coordinated sequence of biosynthetic and degradative processes that connect lipid metabolism with central carbon pathways such as glycolysis. The pathway typically begins with the formation of glycerol 3-phosphate, generated through the NADPH-dependent reduction of dihydroxyacetone phosphate (DHAP) by glycerol-3-phosphate dehydrogenase, linking the lipid pathway to glycolytic intermediates. This glycerol 3-phosphate then serves as a foundational scaffold for phospholipid biosynthesis. In the first acylation step, glycerol-3-phosphate acyltransferase transfers an acyl group from a corresponding acyl-CoA (such as lauroyl-, myristoyl-, or palmitoyl-CoA) to the sn-1 position, producing a lysophosphatidic acid (LysoPA) species. A second acyl chain, typically unsaturated, is added at the sn-2 position by 1-acylglycerol-3-phosphate O-acyltransferase, forming a fully acylated phosphatidic acid (PA). This PA is then activated by CDP-diglyceride synthetase using cytidine triphosphate (CTP) to yield CDP-diacylglycerol (CDP-DG), a key intermediate in the biosynthesis of phospholipids. Through the action of phosphatidylserine synthase, L-serine is incorporated to form phosphatidylserine (PS), which is subsequently decarboxylated by phosphatidylserine decarboxylase to produce phosphatidylethanolamine (PE). This PE can then undergo N-acylation of its ethanolamine headgroup, catalyzed by phospholipase A1, which transfers an additional acyl group (often saturated) from an acyl-CoA to form 1-Acyl-sn-glycero-3-phosphoethanolamine (N-acyl-PE). At this point, the N-acyl-PE molecule may function as a membrane-associated signaling or structural lipid. However, it can also be routed back into central metabolism. Glycerophosphoryl diester phosphodiesterase hydrolyzes the compound to yield 1-acyl-sn-glycerol 3-phosphate, ethanolamine, and a proton. The liberated ethanolamine is further catabolized by ethanolamine ammonia-lyase, which converts it into acetaldehyde and ammonia. Acetaldehyde is then oxidized by acetaldehyde dehydrogenase in the presence of NAD⁺ and Coenzyme A to form acetyl-CoA, a core metabolic intermediate that feeds directly into the TCA cycle or glycolysis via the acetyl-CoA.

Pathway: 2-Acyl-sn-glycero-3-phosphoethanolamine (N-C18:0) metabolism (SMP0698838)